Pathway: Metabolic pathways - Stenotrophomonas sp. 169 (part 5 of 7)
KEGG pathway steq01100
Organism: Stenotrophomonas sp. 169 (Prokaryotes > Bacteria > other Gammaproteobacteria > Stenotrophomonas)
The steps and any description are KEGG's general ones. This genome's genes are matched to them by orthology.
Only part of this genome's gene assignments is listed here.

[Further reactions]
* 2-Hydroxy-2,4-pentadienoate <=> 4-Hydroxy-2-oxopentanoate. 2-Hydroxy-2,4-pentadienoate + H2O <=> 4-Hydroxy-2-oxopentanoate (R02601, EC 4.2.1.80). Catalysed by 2-keto-4-pentenoate hydratase: ICJ04_00185.
* 2-Hydroxy-5-methyl-cis,cis-muconate <=> 2-Oxo-5-methyl-cis-muconate (R05389, EC 5.3.2.6). Catalysed by 4-oxalocrotonate tautomerase: ICJ04_08100.
* 3-Oxo-OPC8-CoA <=> OPC6-CoA. OPC6-CoA + Acetyl-CoA <=> CoA + 3-Oxo-OPC8-CoA (R07891, EC 2.3.1.16). Catalysed by acetyl-CoA acyltransferase: ICJ04_10790.
* 3-Oxo-OPC6-CoA <=> OPC4-CoA. OPC4-CoA + Acetyl-CoA <=> CoA + 3-Oxo-OPC6-CoA (R07895, EC 2.3.1.16). Catalysed by acetyl-CoA acyltransferase: ICJ04_10790.
* 3-Oxo-OPC4-CoA <=> (+)-7-Isojasmonic acid CoA. (+)-7-Isojasmonic acid CoA + Acetyl-CoA <=> CoA + 3-Oxo-OPC4-CoA (R07899, EC 2.3.1.16). Catalysed by acetyl-CoA acyltransferase: ICJ04_10790.
* Acetoacetyl-CoA <=> (R)-3-Hydroxybutanoyl-CoA. (R)-3-Hydroxybutanoyl-CoA + NADP+ <=> Acetoacetyl-CoA + NADPH + H+ (R01977, EC 1.1.1.36). Catalysed by acetoacetyl-CoA reductase: phbB (ICJ04_03720), phbB (ICJ04_07055).
* 2-Oxoglutarate <=> L-Glutamate. L-Glutamate + NADP+ + H2O <=> 2-Oxoglutarate + Ammonia + NADPH + H+ (R00248, EC 1.4.1.13). Catalysed by glutamate synthase (NADPH) large chain: gltB (ICJ04_00400); glutamate synthase (NADPH) small chain: ICJ04_00395.
* Uroporphyrinogen III <=> Precorrin 2. 2 S-Adenosyl-L-methionine + Uroporphyrinogen III <=> 2 S-Adenosyl-L-homocysteine + Precorrin 2 (R03194, EC 2.1.1.107). Catalysed by uroporphyrin-III C-methyltransferase: ICJ04_00670.
* 5-Oxopentanoate <=> Glutarate. 5-Oxopentanoate + NAD+ + H2O <=> Glutarate + NADH + H+ (R02401, EC 1.2.1.20). Catalysed by succinate-semialdehyde dehydrogenase / glutarate-semialdehyde dehydrogenase: ICJ04_12190.
* Glutaryl-CoA <=> Crotonoyl-CoA. Glutaryl-CoA + Electron-transferring flavoprotein <=> Crotonoyl-CoA + Reduced electron-transferring flavoprotein + CO2 (R02488, EC 1.3.8.6). Catalysed by glutaryl-CoA dehydrogenase: ICJ04_00930.
* 1,4-Dihydroxy-2-naphthoyl-CoA <=> 1,4-Dihydroxy-2-naphthoate. 1,4-Dihydroxy-2-naphthoyl-CoA + H2O <=> 1,4-Dihydroxy-2-naphthoate + CoA (R07262, EC 3.1.2.28). Catalysed by 1,4-dihydroxy-2-naphthoyl-CoA hydrolase: ICJ04_00565.
* L-Lysine <=> D-Lysine (R00460, EC 5.1.1.10). Catalysed by amino-acid racemase: ICJ04_04345.
* L-2-Aminoadipate 6-semialdehyde <=> L-2-Aminoadipate (R13037). Catalysed by L-aminoadipate-semialdehyde dehydrogenase: ICJ04_10640.
* 2-Oxoadipate <=> (R)-2-Hydroxyglutarate. 2-Oxoadipate + Oxygen <=> (R)-2-Hydroxyglutarate + CO2 (R13011, EC 1.13.11.93). Catalysed by 2-oxoadipate dioxygenase/decarboxylase: ICJ04_01875.
* Hydroxypyruvate <=> D-Glycerate. D-Glycerate + NAD+ <=> Hydroxypyruvate + NADH + H+ (R01388, EC 1.1.1.81). Catalysed by glyoxylate/hydroxypyruvate/2-ketogluconate reductase: ICJ04_06630.
* 2-Phosphoglycolate <=> Glycolate. 2-Phosphoglycolate + H2O <=> Glycolate + Orthophosphate (R01334, EC 3.1.3.18). Catalysed by phosphoglycolate phosphatase: gph (ICJ04_02315), ICJ04_04380.
* Hydroxypyruvate <=> D-Glycerate. D-Glycerate + NADP+ <=> Hydroxypyruvate + NADPH + H+ (R01392, EC 1.1.1.79, 1.1.1.81). Catalysed by glyoxylate/hydroxypyruvate/2-ketogluconate reductase: ICJ04_06630.
* D-Glycerate <=> 3-Phospho-D-glycerate. ATP + D-Glycerate <=> ADP + 3-Phospho-D-glycerate (R01514, EC 2.7.1.31). Catalysed by D-glycerate 3-kinase: ICJ04_13020.
* Demethylmenaquinol <=> Menaquinol. Demethylmenaquinol + S-Adenosyl-L-methionine <=> Menaquinol + S-Adenosyl-L-homocysteine (R09736, EC 2.1.1.163). Catalysed by demethylmenaquinone methyltransferase / 2-methoxy-6-polyprenyl-1,4-benzoquinol methylase: ubiE.
* D-Xylulose <=> D-Xylulose 5-phosphate. ATP + D-Xylulose <=> ADP + D-Xylulose 5-phosphate (R01639, EC 2.7.1.17). Catalysed by xylulokinase: xylB (ICJ04_09375), xylB (ICJ04_11480).
* Cob(II)yrinate a,c diamide <=> Adenosyl cobyrinate a,c diamide. 2 ATP + 2 Cob(II)yrinate a,c diamide + [Reduced NADPH---hemoprotein reductase] <=> 2 Triphosphate + 2 Adenosyl cobyrinate a,c diamide + [Oxidized NADPH---hemoprotein reductase] (R12184, EC 2.5.1.17). Catalysed by cob(I)alamin adenosyltransferase: ICJ04_15270.
* N1-(5-Phospho-alpha-D-ribosyl)-5,6-dimethylbenzimidazole <=> alpha-Ribazole. N1-(5-Phospho-alpha-D-ribosyl)-5,6-dimethylbenzimidazole + H2O <=> alpha-Ribazole + Orthophosphate (R04594, EC 3.1.3.73). Catalysed by alpha-ribazole phosphatase: ICJ04_02325.
* 5-Carboxy-2-pentenoyl-CoA <=> (3S)-3-Hydroxyadipyl-CoA. 5-Carboxy-2-pentenoyl-CoA + H2O <=> (3S)-3-Hydroxyadipyl-CoA (R06942, EC 4.2.1.17). Catalysed by 3-hydroxyacyl-CoA dehydrogenase / enoyl-CoA hydratase / 3-hydroxybutyryl-CoA epimerase: ICJ04_05805.
* (3S)-3-Hydroxyadipyl-CoA <=> 3-Oxoadipyl-CoA. (3S)-3-Hydroxyadipyl-CoA + NAD+ <=> 3-Oxoadipyl-CoA + NADH + H+ (R06941, EC 1.1.1.35). Catalysed by 3-hydroxyacyl-CoA dehydrogenase / enoyl-CoA hydratase / 3-hydroxybutyryl-CoA epimerase: ICJ04_05805.
* 3-Oxoadipyl-CoA <=> Succinyl-CoA. Succinyl-CoA + Acetyl-CoA <=> CoA + 3-Oxoadipyl-CoA (R00829, EC 2.3.1.16). Catalysed by acetyl-CoA acyltransferase: ICJ04_10790.
* Coproporphyrin III <=> Fe-coproporphyrin III. Fe-coproporphyrin III + 2 H+ <=> Coproporphyrin III + Fe2+ (R11329, EC 4.99.1.9). Catalysed by protoporphyrin/coproporphyrin ferrochelatase: hemH.
* L-Galactose <=> L-Galactono-1,4-lactone. L-Galactose + NAD+ <=> L-Galactono-1,4-lactone + NADH + H+ (R07675, EC 1.1.1.122). Catalysed by D-threo-aldose 1-dehydrogenase: ICJ04_07775.
* Pyruvate <=> L-Alanine. L-Alanine + 2-Oxoglutarate <=> Pyruvate + L-Glutamate (R00258, EC 2.6.1.2). Catalysed by alanine-synthesizing transaminase: ICJ04_03700.
* Indoleglycerol phosphate <=> Indole. Indoleglycerol phosphate <=> Indole + D-Glyceraldehyde 3-phosphate (R02340, EC 4.2.1.20). Catalysed by tryptophan synthase alpha chain: ICJ04_06670; tryptophan synthase beta chain: trpB.
* Acetate <=> Acetyl-CoA. ATP + Acetate + CoA <=> AMP + Diphosphate + Acetyl-CoA (R00235, EC 6.2.1.1). Catalysed by acetyl-CoA synthetase: acs (ICJ04_17690).
* 5,10-Methylenetetrahydrofolate <=> 5-Methyltetrahydrofolate. 5-Methyltetrahydrofolate + NAD+ <=> 5,10-Methylenetetrahydrofolate + NADH + H+ (R07168, EC 1.5.1.54). Catalysed by methylenetetrahydrofolate reductase (NADH): metF (ICJ04_03035).
* 2-Dehydro-3-deoxy-D-gluconate <=> 2-Dehydro-3-deoxy-6-phospho-D-gluconate. ATP + 2-Dehydro-3-deoxy-D-gluconate <=> ADP + 2-Dehydro-3-deoxy-6-phospho-D-gluconate (R01541, EC 2.7.1.45). Catalysed by 2-dehydro-3-deoxygluconokinase: ICJ04_00140.
* Thiamin monophosphate <=> Thiamine. Thiamin monophosphate + H2O <=> Thiamine + Orthophosphate (R02135, EC 3.1.3.1, 3.1.3.100). Catalysed by alkaline phosphatase: ICJ04_06295; ribosome biogenesis GTPase / thiamine phosphate phosphatase: rsgA (ICJ04_03705).
* Pimeloyl-[acyl-carrier protein] <=> 8-Amino-7-oxononanoate. Pimeloyl-[acyl-carrier protein] + L-Alanine <=> 8-Amino-7-oxononanoate + Acyl-carrier protein + CO2 (R10124, EC 2.3.1.47). Catalysed by 8-amino-7-oxononanoate synthase: ICJ04_16965.
* Pimeloyl-CoA <=> 8-Amino-7-oxononanoate. Pimeloyl-CoA + L-Alanine <=> 8-Amino-7-oxononanoate + CoA + CO2 (R03210, EC 2.3.1.47). Catalysed by 8-amino-7-oxononanoate synthase: ICJ04_16965.
* 5-Hydroxyisourate <=> 5-Hydroxy-2-oxo-4-ureido-2,5-dihydro-1H-imidazole-5-carboxylate. 5-Hydroxyisourate + H2O <=> 5-Hydroxy-2-oxo-4-ureido-2,5-dihydro-1H-imidazole-5-carboxylate (R06601, EC 3.5.2.17). Catalysed by 5-hydroxyisourate hydrolase: uraH (ICJ04_05695).
* L-Threonine <=> 2-Oxobutanoate. L-Threonine <=> 2-Oxobutanoate + Ammonia (R00996, EC 4.3.1.19). Catalysed by threonine dehydratase: ICJ04_03885, ICJ04_16990.
* (Gal)1 (GlcNAc)2 (S)1 <=> (Gal)1 (GlcNAc)1 (S)1. G13074 + H2O <=> G01391 + N-Acetyl-D-glucosamine (R07809, EC 3.2.1.52). Catalysed by hexosaminidase: ICJ04_03500.
* (Gal)1 (GlcNAc)2 (S)2 <=> (Gal)1 (GlcNAc)1 (S)1. G13073 + H2O <=> G01391 + N-Acetyl-D-glucosamine 6-sulfate (R07810, EC 3.2.1.52). Catalysed by hexosaminidase: ICJ04_03500.
* L-Tryptophan <=> 7-Chloro-L-tryptophan. L-Tryptophan + FADH2 + Cl- + Oxygen + H+ <=> 7-Chloro-L-tryptophan + FAD + 2 H2O (R09570, EC 1.14.19.9). Catalysed by tryptophan 7-halogenase: ICJ04_09370.
* 7,8-Dihydroneopterin 3'-triphosphate <=> 6-Pyruvoyltetrahydropterin. 7,8-Dihydroneopterin 3'-triphosphate <=> 6-Pyruvoyltetrahydropterin + Triphosphate (R04286, EC 4.2.3.12). Catalysed by 6-pyruvoyltetrahydropterin/6-carboxytetrahydropterin synthase: queD.
* Ammonia <=> L-Glutamine. ATP + L-Glutamate + Ammonia <=> ADP + Orthophosphate + L-Glutamine (R00253, EC 6.3.1.2). Catalysed by glutamine synthetase: glnA (ICJ04_00600), ICJ04_12230.
* (2R)-3-Sulfolactate <=> 3-Sulfopyruvate. (2R)-3-Sulfolactate + NAD+ <=> 3-Sulfopyruvate + NADH + H+ (R07136, EC 1.1.1.37). Catalysed by malate dehydrogenase: ICJ04_14680.
* N-Acetylornithine <=> L-Ornithine. N-Acetylornithine + H2O <=> Acetate + L-Ornithine (R00669, EC 3.5.1.16). Catalysed by acetylornithine deacetylase: ICJ04_06495.
* L-Arginine <=> L-Ornithine + Urea. L-Arginine + H2O <=> L-Ornithine + Urea (R00551, EC 3.5.3.1). Catalysed by arginase: rocF (ICJ04_01325).
* 3-Oxopropanoate <=> Acetyl-CoA. 3-Oxopropanoate + CoA + NAD+ <=> Acetyl-CoA + CO2 + NADH + H+ (R00705, EC 1.2.1.18, 1.2.1.27). Catalysed by malonate-semialdehyde dehydrogenase (acetylating) / methylmalonate-semialdehyde dehydrogenase: ICJ04_01195.
* 3-Oxopropanoate <=> Acetyl-CoA. 3-Oxopropanoate + CoA + NADP+ <=> Acetyl-CoA + CO2 + NADPH + H+ (R00706, EC 1.2.1.18). Catalysed by malonate-semialdehyde dehydrogenase (acetylating) / methylmalonate-semialdehyde dehydrogenase: ICJ04_01195.
* Acetoacetate <=> (R)-3-Hydroxybutanoate. (R)-3-Hydroxybutanoate + NAD+ <=> Acetoacetate + NADH + H+ (R01361, EC 1.1.1.30). Catalysed by 3-hydroxybutyrate dehydrogenase: ICJ04_10690.
* 1-Dephospho-KDO2-lipid A <=> 1-PEtN-KDO2-lipid A. Phosphatidylethanolamine + 1-Dephospho-KDO2-lipid A <=> Diacylglycerol + 1-PEtN-KDO2-lipid A (R12202, EC 2.7.8.43). Catalysed by lipid A ethanolaminephosphotransferase: ICJ04_09545.
* L-Serine <=> Pyruvate. L-Serine <=> Pyruvate + Ammonia (R00220, EC 4.3.1.17, 4.3.1.19). Catalysed by L-serine dehydratase: ICJ04_13085; threonine dehydratase: ICJ04_03885, ICJ04_16990.
* L-Histidine <=> Hercynine. L-Histidine + 3 S-Adenosyl-L-methionine + H+ <=> Hercynine + 3 S-Adenosyl-L-homocysteine (R01169, EC 2.1.1.44). Catalysed by L-histidine Nalpha-methyltransferase: egtD (ICJ04_17985).
* S-Adenosyl-L-homocysteine <=> L-Homocysteine. S-Adenosyl-L-homocysteine + H2O <=> Adenosine + L-Homocysteine (R00192, EC 3.13.2.1). Catalysed by adenosylhomocysteinase: ICJ04_03055.
* 1D-myo-Inositol 3-phosphate <=> myo-Inositol. 1D-myo-Inositol 3-phosphate + H2O <=> myo-Inositol + Orthophosphate (R01187, EC 3.1.3.25). Catalysed by myo-inositol-1(or 4)-monophosphatase: ICJ04_07075.
* L-Arginine <=> Agmatine. L-Arginine <=> Agmatine + CO2 (R00566, EC 4.1.1.19). Catalysed by arginine decarboxylase: speA (ICJ04_16790).
* (S)-Malate <=> Pyruvate + CO2. (S)-Malate + NADP+ <=> Pyruvate + CO2 + NADPH + H+ (R00216, EC 1.1.1.40). Catalysed by malate dehydrogenase (oxaloacetate-decarboxylating)(NADP+): ICJ04_03770.
* Sulfite <=> Hydrogen sulfide. Hydrogen sulfide + 3 NADP+ + 3 H2O <=> Sulfite + 3 NADPH + 3 H+ (R00858, EC 1.8.1.2). Catalysed by sulfite reductase (NADPH) flavoprotein alpha-component: ICJ04_04790, ICJ04_16005.
* D-Galactose <=> alpha-D-Galactose (R10619, EC 5.1.3.3). Catalysed by aldose 1-epimerase: ICJ04_05055.
* 2-Oxo-2,3-dihydrofuran-5-acetate <=> 3-Oxoadipate. 2-Oxo-2,3-dihydrofuran-5-acetate + H2O <=> 3-Oxoadipate (R02991, EC 3.1.1.24). Catalysed by 3-oxoadipate enol-lactonase: pcaD (ICJ04_10920).
* sn-Glycerol 3-phosphate <=> 1-Acyl-sn-glycerol 3-phosphate. sn-Glycerol 3-phosphate + Acyl-CoA <=> 1-Acyl-sn-glycerol 3-phosphate + CoA (R00851, EC 2.3.1.15). Catalysed by glycerol-3-phosphate O-acyltransferase: plsB (ICJ04_00360).
* (S)-1-Pyrroline-5-carboxylate <=> L-Proline. L-Proline + NAD+ <=> (S)-1-Pyrroline-5-carboxylate + NADH + H+ (R01248, EC 1.5.1.2). Catalysed by pyrroline-5-carboxylate reductase: ICJ04_13765.
* 3-(Methylthio)propanoyl-CoA <=> 3-(Methylthio)acryloyl-CoA. 3-(Methylthio)propanoyl-CoA + Acceptor <=> 3-(Methylthio)acryloyl-CoA + Reduced acceptor (R11130, EC 1.3.99.41). Catalysed by 3-(methylsulfanyl)propanoyl-CoA dehydrogenase: ICJ04_06935.
* Prephenate <=> 3-(4-Hydroxyphenyl)pyruvate. Prephenate + NAD+ <=> 3-(4-Hydroxyphenyl)pyruvate + CO2 + NADH + H+ (R01728, EC 1.3.1.12). Catalysed by prephenate dehydrogenase: ICJ04_11080.
* Succinate semialdehyde <=> Succinate. Succinate semialdehyde + NAD+ + H2O <=> Succinate + NADH + H+ (R00713, EC 1.2.1.16). Catalysed by succinate-semialdehyde dehydrogenase / glutarate-semialdehyde dehydrogenase: ICJ04_12190.
* Succinate semialdehyde <=> Succinate. Succinate semialdehyde + NADP+ + H2O <=> Succinate + NADPH + H+ (R00714, EC 1.2.1.16, 1.2.1.79). Catalysed by succinate-semialdehyde dehydrogenase / glutarate-semialdehyde dehydrogenase: ICJ04_12190.
* Prephenate <=> L-Arogenate. Oxaloacetate + L-Arogenate <=> L-Aspartate + Prephenate (R01731, EC 2.6.1.57). Catalysed by aromatic-amino-acid transaminase: ICJ04_00095.
* L-Ornithine <=> D-Ornithine (R00672, EC 5.1.1.10). Catalysed by amino-acid racemase: ICJ04_04345.
* L-Arogenate <=> L-Phenylalanine. L-Arogenate <=> L-Phenylalanine + H2O + CO2 (R00691, EC 4.2.1.51). Catalysed by chorismate mutase / prephenate dehydratase: pheA.
* O-Acetyl-L-serine + Hydrogen sulfide <=> L-Cysteine. O-Acetyl-L-serine + Hydrogen sulfide <=> L-Cysteine + Acetate (R00897, EC 2.5.1.47). Catalysed by cysteine synthase: cysK (ICJ04_04405), ICJ04_15380.
* Starch <=> D-Glucose 1-phosphate. Starch + Orthophosphate <=> Amylose + D-Glucose 1-phosphate (R02111, EC 2.4.1.1). Catalysed by 4-alpha-glucanotransferase: malQ (ICJ04_08895).
* D-Glucose 1-phosphate <=> D-Glucose 6-phosphate (R08639, EC 5.4.2.2). Catalysed by phosphomannomutase / phosphoglucomutase: ICJ04_01550, ICJ04_02530, ICJ04_02565.
* Hexadecanoic acid <=> Palmitoyl-CoA. ATP + Hexadecanoic acid + CoA <=> AMP + Palmitoyl-CoA + Diphosphate (R01280, EC 6.2.1.3). Catalysed by long-chain-fatty-acid---CoA ligase: ICJ04_10170.
* Ubiquinone + NADH + H+ => Ubiquinol + NAD+. Ubiquinone + NADH + H+ + 4 H+ <=> Ubiquinol + NAD+ + 4 H+ (R11945, EC 7.1.1.2). Catalysed by NADH-quinone oxidoreductase subunit A: ICJ04_06710; NADH-quinone oxidoreductase subunit B: ICJ04_06715; NADH-quinone oxidoreductase subunit C: ICJ04_06720; NADH-quinone oxidoreductase subunit D: ICJ04_06725; NADH-quinone oxidoreductase subunit E: nuoE (ICJ04_06730); NADH-quinone oxidoreductase subunit F: nuoF (ICJ04_06735); NADH-quinone oxidoreductase subunit G: nuoG (ICJ04_06740); NADH-quinone oxidoreductase subunit H: nuoH (ICJ04_06745); NADH-quinone oxidoreductase subunit I: nuoI (ICJ04_06750); NADH-quinone oxidoreductase subunit J: ICJ04_06755; NADH-quinone oxidoreductase subunit K: nuoK (ICJ04_06760); NADH-quinone oxidoreductase subunit L: nuoL (ICJ04_06765); NADH-quinone oxidoreductase subunit M: ICJ04_06770; NADH-quinone oxidoreductase subunit N: nuoN (ICJ04_06775).
* D-Ribose 5-phosphate <=> 5-Phospho-alpha-D-ribose 1-diphosphate. ATP + D-Ribose 5-phosphate <=> AMP + 5-Phospho-alpha-D-ribose 1-diphosphate (R01049, EC 2.7.6.1). Catalysed by ribose-phosphate pyrophosphokinase: ICJ04_14965.
* 2-Oxoadipate <=> Glutaryl-CoA. 2-Oxoadipate + CoA + NAD+ <=> Glutaryl-CoA + CO2 + NADH + H+ (R01933, EC 1.2.1.-). Catalysed by dihydrolipoyl dehydrogenase: lpdA; 2-oxoglutarate dehydrogenase E2 component (dihydrolipoamide succinyltransferase): sucB.
* 3-Dehydroshikimate <=> 3,4-Dihydroxybenzoate. 3-Dehydroshikimate <=> 3,4-Dihydroxybenzoate + H2O (R01627, EC 4.2.1.118). Catalysed by 3-dehydroshikimate dehydratase: ICJ04_10970.
* Malonyl-[acyl-carrier protein] + Hexadecanoyl-[acp] <=> 3-Oxostearoyl-[acp]. Hexadecanoyl-[acp] + Malonyl-[acyl-carrier protein] <=> 3-Oxostearoyl-[acp] + Acyl-carrier protein + CO2 (R07762, EC 2.3.1.179, 2.3.1.41). Catalysed by 3-oxoacyl-[acyl-carrier-protein] synthase I: fabB, ICJ04_17330; 3-oxoacyl-[acyl-carrier-protein] synthase II: fabF, ICJ04_17315.
* 3-Oxostearoyl-[acp] <=> (3R)-3-Hydroxyoctadecanoyl-[acyl-carrier protein]. 3-Oxostearoyl-[acp] + NADPH + H+ <=> (3R)-3-Hydroxyoctadecanoyl-[acyl-carrier protein] + NADP+ (R07763, EC 1.1.1.100). Catalysed by 3-oxoacyl-[acyl-carrier protein] reductase: ICJ04_10255, ICJ04_13265, fabG, ICJ04_16975.
* (3R)-3-Hydroxyoctadecanoyl-[acyl-carrier protein] <=> (2E)-Octadecenoyl-[acp]. (3R)-3-Hydroxyoctadecanoyl-[acyl-carrier protein] <=> (2E)-Octadecenoyl-[acp] + H2O (R07764, EC 2.3.1.-, 4.2.1.-). Catalysed by 3-hydroxyacyl-[acyl-carrier-protein] dehydratase: fabZ.
* Retinol <=> Retinal. Retinol + NAD+ <=> Retinal + NADH + H+ (R02124, EC 1.1.1.1). Catalysed by S-(hydroxymethyl)glutathione dehydrogenase / alcohol dehydrogenase: ICJ04_03635.
* Pantetheine 4'-phosphate <=> Dephospho-CoA. Dephospho-CoA + H2O <=> Pantetheine 4'-phosphate + AMP (R03036, EC 3.6.1.9). Catalysed by nucleoside triphosphate diphosphatase: mazG (ICJ04_13280).
* Acetoacetyl-CoA <=> Acetoacetate. Succinyl-CoA + Acetoacetate <=> Succinate + Acetoacetyl-CoA (R00410, EC 2.8.3.5). Catalysed by 3-oxoacid CoA-transferase subunit A: ICJ04_02575; 3-oxoacid CoA-transferase subunit B: ICJ04_02580.
* (S)-3-Hydroxybutanoyl-CoA <=> (R)-3-Hydroxybutanoyl-CoA (R03276, EC 5.1.2.3). Catalysed by 3-hydroxyacyl-CoA dehydrogenase / enoyl-CoA hydratase / 3-hydroxybutyryl-CoA epimerase: ICJ04_05805.
* (R)-3-Hydroxybutanoyl-CoA <=> Poly-beta-hydroxybutyrate. n (R)-3-Hydroxybutanoyl-CoA <=> Poly-beta-hydroxybutyrate + n CoA (R04254, EC 2.3.1.304). Catalysed by poly[(R)-3-hydroxyalkanoate] polymerase subunit PhaC: phaC (ICJ04_08395); poly[(R)-3-hydroxyalkanoate] polymerase subunit PhaE: phaE (ICJ04_08390).
* Poly-beta-hydroxybutyrate <=> (R)-3-((R)-3-Hydroxybutanoyloxy)butanoate. Poly-beta-hydroxybutyrate + H2O <=> Poly[(R)-3-hydroxybutanoate]x + (R)-3-((R)-3-Hydroxybutanoyloxy)butanoate (R05118, EC 3.1.1.75). Catalysed by poly(3-hydroxybutyrate) depolymerase: phaZ (ICJ04_12675).
* Crotonoyl-CoA <=> Butanoyl-CoA. Butanoyl-CoA + NAD+ <=> Crotonoyl-CoA + NADH + H+ (R01171, EC 1.3.1.44). Catalysed by enoyl-[acyl-carrier protein] reductase / trans-2-enoyl-CoA reductase (NAD+): ICJ04_11010.
* 3-Oxopropanoate <=> beta-Alanine. L-Alanine + 3-Oxopropanoate <=> Pyruvate + beta-Alanine (R00907, EC 2.6.1.18). Catalysed by beta-alanine--pyruvate transaminase: ICJ04_12265.
* Propanoyl-CoA <=> 2-Methylacetoacetyl-CoA. Propanoyl-CoA + Acetyl-CoA <=> CoA + 2-Methylacetoacetyl-CoA (R00927, EC 2.3.1.16). Catalysed by acetyl-CoA acyltransferase: ICJ04_10790.
* Propanoyl-CoA <=> Enzyme N6-(S-propyldihydrolipoyl)lysine. Propanoyl-CoA + Enzyme N6-(dihydrolipoyl)lysine <=> CoA + Enzyme N6-(S-propyldihydrolipoyl)lysine (R10998, EC 2.3.1.168). Catalysed by 2-oxoisovalerate dehydrogenase E2 component (dihydrolipoyl transacylase): ICJ04_16715.
* 2,5-Dichloro-4-oxohex-2-enedioate <=> 2,5-Dichloro-carboxymethylenebut-2-en-4-olide. 2,5-Dichloro-carboxymethylenebut-2-en-4-olide + H2O <=> 2,5-Dichloro-4-oxohex-2-enedioate (R06835, EC 3.1.1.45). Catalysed by carboxymethylenebutenolidase: ICJ04_06425, ICJ04_13435.
* L-Glutamate <=> L-Glutamine. L-Glutamine + H2O <=> L-Glutamate + Ammonia (R00256, EC 6.3.5.5). Catalysed by carbamoyl-phosphate synthase large subunit: carB; carbamoyl-phosphate synthase small subunit: carA.
* 2-Oxoglutaramate <=> 2-Oxoglutarate. 2-Oxoglutaramate + H2O <=> 2-Oxoglutarate + Ammonia (R00269, EC 3.5.1.3). Catalysed by omega-amidase: ICJ04_07195.
* 2-Oxoglutarate <=> L-Glutamate. 2 L-Glutamate + NADP+ <=> L-Glutamine + 2-Oxoglutarate + NADPH + H+ (R00114, EC 1.4.1.13). Catalysed by glutamate synthase (NADPH) large chain: gltB; glutamate synthase (NADPH) small chain: ICJ04_00395.
* L-Glutamate <=> (S)-1-Pyrroline-5-carboxylate. (S)-1-Pyrroline-5-carboxylate + NAD+ + 2 H2O <=> L-Glutamate + NADH + H+ (R00707, EC 1.2.1.88). Catalysed by RHH-type transcriptional regulator, proline utilization regulon repressor / proline dehydrogenase / delta 1-pyrroline-5-carboxylate dehydrogenase: putA.
* 2-Oxoglutarate <=> L-Glutamate. L-Glutamate + NAD+ + H2O <=> 2-Oxoglutarate + Ammonia + NADH + H+ (R00243, EC 1.4.1.2). Catalysed by glutamate dehydrogenase: ICJ04_07595.
* Glyoxylate <=> Glycolate. Glycolate + NADP+ <=> Glyoxylate + NADPH + H+ (R00465, EC 1.1.1.79). Catalysed by glyoxylate/hydroxypyruvate/2-ketogluconate reductase: ICJ04_06630.
* L-erythro-4-Hydroxyglutamate <=> L-1-Pyrroline-3-hydroxy-5-carboxylate. L-1-Pyrroline-3-hydroxy-5-carboxylate + NAD+ + 2 H2O <=> L-erythro-4-Hydroxyglutamate + NADH + H+ (R04444, EC 1.2.1.88). Catalysed by RHH-type transcriptional regulator, proline utilization regulon repressor / proline dehydrogenase / delta 1-pyrroline-5-carboxylate dehydrogenase: putA.
* L-erythro-4-Hydroxyglutamate <=> L-1-Pyrroline-3-hydroxy-5-carboxylate. L-1-Pyrroline-3-hydroxy-5-carboxylate + NADP+ + 2 H2O <=> L-erythro-4-Hydroxyglutamate + NADPH + H+ (R04445, EC 1.2.1.88). Catalysed by RHH-type transcriptional regulator, proline utilization regulon repressor / proline dehydrogenase / delta 1-pyrroline-5-carboxylate dehydrogenase: putA.
* L-erythro-4-Hydroxyglutamate <=> L-4-Hydroxyglutamate semialdehyde. L-erythro-4-Hydroxyglutamate + NADH + H+ <=> L-4-Hydroxyglutamate semialdehyde + NAD+ + H2O (R05051, EC 1.2.1.88). Catalysed by RHH-type transcriptional regulator, proline utilization regulon repressor / proline dehydrogenase / delta 1-pyrroline-5-carboxylate dehydrogenase: putA.
* Pyridoxine <=> Pyridoxine phosphate. ATP + Pyridoxine <=> ADP + Pyridoxine phosphate (R01909, EC 2.7.1.35). Catalysed by pyridoxine kinase: pdxY (ICJ04_11085).
* Hydroxypyruvate <=> 2-Hydroxy-3-oxopropanoate (R01394, EC 5.3.1.22). Catalysed by hydroxypyruvate isomerase: ICJ04_05005.
* Glycine <=> L-2-Amino-3-oxobutanoic acid. Acetyl-CoA + Glycine <=> CoA + L-2-Amino-3-oxobutanoic acid (R00371, EC 2.3.1.29). Catalysed by glycine C-acetyltransferase: kbl (ICJ04_14625).
* Glycine <=> L-Threonine. L-Threonine <=> Glycine + Acetaldehyde (R00751, EC 4.1.2.48). Catalysed by threonine aldolase: ICJ04_05685.
* L-Threonine <=> L-2-Amino-3-oxobutanoic acid. L-Threonine + NAD+ <=> L-2-Amino-3-oxobutanoic acid + NADH + H+ (R01465, EC 1.1.1.103). Catalysed by threonine 3-dehydrogenase: tdh (ICJ04_14615).
* Pyruvate <=> (S)-Lactate. (S)-Lactate + 2 Ferricytochrome c <=> Pyruvate + 2 Ferrocytochrome c + 2 H+ (R00196, EC 1.1.2.3). Catalysed by L-lactate dehydrogenase (cytochrome): lldD (ICJ04_08515).
* Acetate <=> Acetyl adenylate. ATP + Acetate <=> Diphosphate + Acetyl adenylate (R00316, EC 6.2.1.1). Catalysed by acetyl-CoA synthetase: acs.
* Acetyl adenylate <=> Acetyl-CoA. Acetyl adenylate + CoA <=> AMP + Acetyl-CoA (R00236, EC 6.2.1.1). Catalysed by acetyl-CoA synthetase: acs.
* Pyruvate <=> Acetyl-CoA. Pyruvate + CoA + NAD+ <=> Acetyl-CoA + CO2 + NADH + H+ (R00209, EC 1.2.1.104). Catalysed by pyruvate dehydrogenase E1 component: aceE (ICJ04_01955); dihydrolipoyl dehydrogenase: lpdA; pyruvate dehydrogenase E2 component (dihydrolipoyllysine-residue acetyltransferase): aceF (ICJ04_15510).
* Pyruvate <=> (R)-Lactate. (R)-Lactate + NAD+ <=> Pyruvate + NADH + H+ (R00704, EC 1.1.1.28). Catalysed by D-lactate dehydrogenase: ICJ04_05515.
* Pyruvate <=> L-Cysteine. L-Cysteine + H2O <=> Hydrogen sulfide + Pyruvate + Ammonia (R00782, EC 4.4.1.1, 4.4.1.28). Catalysed by cystathionine gamma-lyase: ICJ04_02440; L-cysteine desulfidase: ICJ04_15380.
* L-Cystine <=> Thiocysteine. L-Cystine + H2O <=> Pyruvate + Ammonia + Thiocysteine (R02408, EC 4.4.1.1). Catalysed by cystathionine gamma-lyase: ICJ04_02440.
* D-Alanine <=> D-Alanyl-D-alanine. ATP + 2 D-Alanine <=> ADP + Orthophosphate + D-Alanyl-D-alanine (R01150, EC 6.3.2.4). Catalysed by D-alanine-D-alanine ligase: ICJ04_02980.
* Pyruvate <=> Mercaptopyruvate. Mercaptopyruvate + Thioredoxin <=> Hydrogen sulfide + Pyruvate + Thioredoxin disulfide (R03105, EC 2.8.1.2). Catalysed by thiosulfate/3-mercaptopyruvate sulfurtransferase: ICJ04_12325.
* L-Cysteine <=> D-Cysteine (R00903, EC 5.1.1.10). Catalysed by amino-acid racemase: ICJ04_04345.
* Pyruvate <=> Acetate. Pyruvate + Ubiquinone + H2O <=> Acetate + Ubiquinol + CO2 (R03145, EC 1.2.5.1). Catalysed by pyruvate dehydrogenase (quinone): ICJ04_13635.
* Phosphoenolpyruvate <=> Pyruvate. Nucleoside triphosphate + Pyruvate <=> NDP + Phosphoenolpyruvate (R02320, EC 2.7.1.40). Catalysed by pyruvate kinase: pyk.
* 2-Oxoglutarate <=> Succinyl-CoA. 2-Oxoglutarate + CoA + NAD+ <=> Succinyl-CoA + CO2 + NADH + H+ (R08549, EC 1.2.1.105). Catalysed by 2-oxoglutarate dehydrogenase E1 component: ICJ04_07470; dihydrolipoyl dehydrogenase: lpdA; 2-oxoglutarate dehydrogenase E2 component (dihydrolipoamide succinyltransferase): sucB.
* L-Glutamine <=> D-Glutamine (R00579, EC 5.1.1.10). Catalysed by amino-acid racemase: ICJ04_04345.
* 5'-Methylthioadenosine <=> 5'-S-Methyl-5'-thioinosine. 5'-Methylthioadenosine + H2O <=> 5'-S-Methyl-5'-thioinosine + Ammonia (R09660, EC 3.5.4.31). Catalysed by 5-methylthioadenosine/S-adenosylhomocysteine deaminase: ICJ04_07105.
* 5'-S-Methyl-5'-thioinosine <=> S-Methyl-5-thio-D-ribose 1-phosphate. 5'-S-Methyl-5'-thioinosine + Orthophosphate <=> Hypoxanthine + S-Methyl-5-thio-D-ribose 1-phosphate (R09668, EC 2.4.2.44). Catalysed by 5'-methylthioinosine phosphorylase: ICJ04_05880.
* 2-Methylprop-2-enoyl-CoA <=> (S)-3-Hydroxyisobutyryl-CoA. 2-Methylprop-2-enoyl-CoA + H2O <=> (S)-3-Hydroxyisobutyryl-CoA (R04224, EC 4.2.1.17). Catalysed by 3-hydroxyacyl-CoA dehydrogenase / enoyl-CoA hydratase / 3-hydroxybutyryl-CoA epimerase: ICJ04_05805.
* (S)-3-Hydroxyisobutyrate <=> (S)-Methylmalonate semialdehyde. (S)-3-Hydroxyisobutyrate + NAD+ <=> (S)-Methylmalonate semialdehyde + NADH + H+ (R05066, EC 1.1.1.31). Catalysed by 3-hydroxyisobutyrate dehydrogenase: mmsB (ICJ04_01215).
* (S)-Methylmalonate semialdehyde <=> Propanoyl-CoA. (S)-Methylmalonate semialdehyde + CoA + NAD+ <=> Propanoyl-CoA + CO2 + NADH + H+ (R00935, EC 1.2.1.27). Catalysed by malonate-semialdehyde dehydrogenase (acetylating) / methylmalonate-semialdehyde dehydrogenase: ICJ04_01195.
* (S)-Methylmalonate semialdehyde <=> L-3-Aminoisobutanoate. L-Alanine + (S)-Methylmalonate semialdehyde <=> Pyruvate + L-3-Aminoisobutanoate (R04187, EC 2.6.1.18). Catalysed by beta-alanine--pyruvate transaminase: ICJ04_12265.
* 2-Methylpropanoyl-CoA <=> [Dihydrolipoyllysine-residue (2-methylpropanoyl)transferase] S-(2-methylpropanoyl)dihydrolipoyllysine. 2-Methylpropanoyl-CoA + Enzyme N6-(dihydrolipoyl)lysine <=> CoA + [Dihydrolipoyllysine-residue (2-methylpropanoyl)transferase] S-(2-methylpropanoyl)dihydrolipoyllysine (R02662, EC 2.3.1.168). Catalysed by 2-oxoisovalerate dehydrogenase E2 component (dihydrolipoyl transacylase): ICJ04_16715.
* (9Z,12Z,15Z)-Octadecatrienoic acid <=> Phosphatidylcholine. Phosphatidylcholine + H2O <=> 1-Acyl-sn-glycero-3-phosphocholine + (9Z,12Z,15Z)-Octadecatrienoic acid (R07859, EC 3.1.1.4). Catalysed by phospholipase A1/A2: ICJ04_07395.
* (9Z,12Z,15Z)-Octadecatrienoic acid <=> Phosphatidylcholine. Phosphatidylcholine + H2O <=> 2-Acyl-sn-glycero-3-phosphocholine + (9Z,12Z,15Z)-Octadecatrienoic acid (R07860, EC 3.1.1.32). Catalysed by phospholipase A1/A2: ICJ04_07395.
* D-Phenylalanine <=> Phenylpyruvate. D-Phenylalanine + H2O + Quinone <=> Phenylpyruvate + Ammonia + Hydroquinone (R01374, EC 1.4.5.1). Catalysed by D-amino-acid dehydrogenase: ICJ04_02245.
* Phenylpyruvate <=> 2-Hydroxyphenylacetate. Phenylpyruvate + Oxygen <=> 2-Hydroxyphenylacetate + CO2 (R01372, EC 1.13.11.27). Catalysed by 4-hydroxyphenylpyruvate dioxygenase: hppD.
* 2-Phenylacetamide <=> Phenylacetic acid. 2-Phenylacetamide + H2O <=> Phenylacetic acid + Ammonia (R02540, EC 3.5.1.4). Catalysed by amidase: ICJ04_04415, ICJ04_14700.
* 3-Fumarylpyruvate <=> Fumarate + Pyruvate. 3-Fumarylpyruvate + H2O <=> Fumarate + Pyruvate (R01085, EC 3.7.1.20). Catalysed by fumarylpyruvate hydrolase: ICJ04_04460.
* L-Phenylalanine <=> 2-Phenylacetamide. L-Phenylalanine + Oxygen <=> 2-Phenylacetamide + CO2 (R00698, EC 1.11.1.21). Catalysed by catalase-peroxidase: katG (ICJ04_05610).
* L-Phenylalanine <=> L-Tyrosine. Tetrahydrobiopterin + L-Phenylalanine + Oxygen <=> Dihydrobiopterin + L-Tyrosine + H2O (R01795, EC 1.14.16.1). Catalysed by phenylalanine-4-hydroxylase: ICJ04_00230.
* Mandelonitrile <=> Prunasin. Prunasin + H2O <=> Mandelonitrile + D-Glucose (R02558, EC 3.2.1.21). Catalysed by beta-glucosidase: ICJ04_01790, ICJ04_08495, ICJ04_09165, ICJ04_09390, ICJ04_09415.
* Prunasin <=> Amygdalin. Prunasin + D-Glucose <=> Amygdalin + H2O (R02985, EC 3.2.1.21). Catalysed by beta-glucosidase: ICJ04_01790, ICJ04_08495, ICJ04_09165, ICJ04_09390, ICJ04_09415.
* Quercetin <=> Isoquercitrin. Isoquercitrin + H2O <=> Quercetin + beta-D-Glucose (R13065, EC 3.2.1.21). Catalysed by beta-glucosidase: ICJ04_01790, ICJ04_08495, ICJ04_09165, ICJ04_09390, ICJ04_09415.
* 4-Coumaryl alcohol <=> p-Hydroxyphenyl lignin (R04007, EC 1.11.1.21). Catalysed by catalase-peroxidase: katG.
* Coniferyl alcohol <=> Guaiacyl lignin (R02596, EC 1.11.1.21). Catalysed by catalase-peroxidase: katG.
* Sinapyl alcohol <=> Syringyl lignin (R03919, EC 1.11.1.21). Catalysed by catalase-peroxidase: katG.
* Itaconate <=> Itaconyl-CoA. ATP + Itaconate + CoA <=> ADP + Orthophosphate + Itaconyl-CoA (R02404, EC 6.2.1.5). Catalysed by succinyl-CoA synthetase alpha subunit: sucD; succinyl-CoA synthetase beta subunit: sucC.
* D-Fructose 6-phosphate <=> D-Fructose 1,6-bisphosphate. Diphosphate + D-Fructose 6-phosphate <=> Orthophosphate + D-Fructose 1,6-bisphosphate (R00764, EC 2.7.1.90). Catalysed by ATP-dependent phosphofructokinase / diphosphate-dependent phosphofructokinase: ICJ04_03975.
* GTP <=> GMP. GTP + H2O <=> GMP + Diphosphate (R00426, EC 3.6.1.9). Catalysed by nucleoside triphosphate diphosphatase: mazG.
